bin6.mdl (vicru93/Community-scale-metabolic-modelling-in-AD), a genome-scale metabolic model of an organism or community that the file does not name: subsystems with one or two reactions
The model file names no subsystems; reactions are grouped by the subsystem or pathway that their identifiers have in BiGG, VMH, KEGG or MetaCyc, so a group may be only a fragment of its pathway.

Glutathione metabolism
- ATP + L-Glutamate + L-Cysteine => ADP + Phosphate + H+ + gamma-Glutamylcysteine in the cytosol. L-Glutamate:L-cysteine gamma-ligase (ADP-forming) (EC 6.3.2.2), encoded by bin6.fa_assembly.RAST.CDS.982.
- ATP + Glycine + gamma-Glutamylcysteine => ADP + Phosphate + GSH + H+ in the cytosol. gamma-L-Glutamyl-L-cysteine:glycine ligase (ADP-forming) (EC 6.3.2.3), encoded by bin6.fa_assembly.RAST.CDS.982.

Lysine degradation
- L-Lysine + H+ => CO2 + Cadaverine in the cytosol. L-lysine carboxy-lyase (cadaverine-forming) (EC 4.1.1.18), encoded by bin6.fa_assembly.RAST.CDS.1853.
- 2-Oxo-6-aminocaproate => H2O + H+ + delta1-Piperideine-2-carboxylate in the cytosol. 6-Amino-2-oxohexanoate cyclation, no gene assigned.

Amino Acid Metabolism
- H2O + gly-asp-L <=> Glycine + L-Aspartate in the cytosol. aminopeptidase (EC 3.4.13.18), encoded by bin6.fa_assembly.RAST.CDS.1149_mRNA and bin6.fa_assembly.RAST.CDS.1149.
- H2O + gly-glu-L <=> L-Glutamate + Glycine in the cytosol. methionyl aminopeptidase, encoded by bin6.fa_assembly.RAST.CDS.1149_mRNA and bin6.fa_assembly.RAST.CDS.1149.

S-adenosyl-L-methionine cycle I
- S-Ribosylhomocysteine => Homocysteine + 4-5-dihydroxy-2-3-pentanedione in the cytosol. S-ribosylhomocysteine lyase (EC 4.4.1.21), encoded by bin6.fa_assembly.RAST.CDS.1547.

Taurine and hypotaurine metabolism
- ATP + Acetate <=> ADP + Acetylphosphate in the cytosol. ATP:acetate phosphotransferase (EC 2.7.2.1, 2.7.2.15), encoded by bin6.fa_assembly.RAST.CDS.133 and bin6.fa_assembly.RAST.CDS.133_mRNA.
- Phosphate + Acetyl-CoA => CoA + Acetylphosphate in the cytosol. acetyl-CoA:phosphate acetyltransferase (EC 2.3.1.8), no gene assigned.

Starch and sucrose metabolism
- ATP + Glucose-1-phosphate => PPi + ADPglucose in the cytosol. ATP:alpha-D-glucose-1-phosphate adenylyltransferase (EC 2.7.7.27), encoded by bin6.fa_assembly.RAST.CDS.706 and bin6.fa_assembly.RAST.CDS.706_mRNA and bin6.fa_assembly.RAST.CDS.705_mRNA and bin6.fa_assembly.RAST.CDS.705.

Selenoamino acid metabolism
- H2O + ATP + Selenomethionine => Phosphate + PPi + H+ + Se-Adenosylselenomethionine in the cytosol. ATP:L-selenomethione S-adenosyltransferase (EC 2.5.1.6), encoded by bin6.fa_assembly.RAST.CDS.1511_mRNA and bin6.fa_assembly.RAST.CDS.1511.

poly(ribitol phosphate) wall teichoic acid biosynthesis I (B. subtilis)
- UDP-N-acetyl-D-mannosamine + Undecaprenyl diphospho N-acetyl-glucosamine <=> UDP + N-Acetyl-beta-D-mannosaminyl-1,4-N-acetyl-D- glucosaminyldiphosphoundecaprenol in the cytosol. UDP-N-acetyl-D-mannosamine:N-acetyl-beta-D-glucosaminyldiphosphoundecaprenol beta-1,4-N-acetylmannosaminyltransferase (EC 2.4.1.187), encoded by bin6.fa_assembly.RAST.CDS.1005_mRNA and bin6.fa_assembly.RAST.CDS.1005.

L-lysine biosynthesis I
- Pyruvate + L-Aspartate4-semialdehyde => 2 H2O + H+ + Dihydrodipicolinate in the cytosol. L-Aspartate-4-semialdehyde hydro-lyase (adding pyruvate and cyclizing) (EC 4.2.1.52), encoded by bin6.fa_assembly.RAST.CDS.1604_mRNA and bin6.fa_assembly.RAST.CDS.1604.

Carbon fixation in photosynthetic organisms
- Sedoheptulose 1,7-bisphosphate <=> Glycerone-phosphate + D-Erythrose4-phosphate in the cytosol. Sedoheptulose 1,7-bisphosphate D-glyceraldehyde-3-phosphate-lyase (EC 4.1.2.13, 4.1.2.-), encoded by bin6.fa_assembly.RAST.CDS.672 and bin6.fa_assembly.RAST.CDS.672_mRNA.
- D-fructose-6-phosphate + Glyceraldehyde3-phosphate <=> D-Xylulose5-phosphate + D-Erythrose4-phosphate in the cytosol. D-Fructose 6-phosphate:D-glyceraldehyde-3-phosphate glycolaldehyde transferase (EC 2.2.1.1), encoded by (bin6.fa_assembly.RAST.CDS.275 and bin6.fa_assembly.RAST.CDS.275_mRNA) or (bin6.fa_assembly.RAST.CDS.1007 and bin6.fa_assembly.RAST.CDS.1007_mRNA) or (bin6.fa_assembly.RAST.CDS.1006_mRNA and bin6.fa_assembly.RAST.CDS.1006).

Peptidoglycan Metabolism
- ATP + NH3 + Undecaprenyl-diphospho-N-acetylmuramoyl-(N-acetylglucosamine)-L-alanyl-D-glutamyl-L-lysyl-D-alanyl-D-alanine => ADP + Phosphate + H+ + Undecaprenyl-diphospho-N-acetylmuramoyl-(N-acetylglucosamine)-L-alanyl-D-glutaminyl-L-lysyl-D-alanyl-D-alanine in the cytosol. Undecaprenyl-diphospho-N-acetylmuramoyl-(N-acetylglucosamine)- (EC 6.3.1.2), encoded by bin6.fa_assembly.RAST.CDS.996_mRNA and bin6.fa_assembly.RAST.CDS.996.

Purine and Pyrimidine Biosynthesis
- H+ + dATP + GMP <=> GDP + dADP in the cytosol. guanylate kinase (GMP:dATP), encoded by bin6.fa_assembly.RAST.CDS.384 and bin6.fa_assembly.RAST.CDS.384_mRNA.

Pentose and glucuronate interconversions
- UTP + Glucose-1-phosphate => PPi + UDP-glucose in the cytosol. UTP:alpha-D-glucose-1-phosphate uridylyltransferase (EC 2.7.7.9), encoded by bin6.fa_assembly.RAST.CDS.692_mRNA and bin6.fa_assembly.RAST.CDS.692.

Murein Biosynthesis
- H2O + two linked disacharide pentapeptide and tetrapeptide murein units (uncrosslinked, middle of chain) <=> D-Alanine + two linked disacharide tetrapeptide murein units (uncrosslinked, middle of chain) in the cytosol. murein D,D-carboxypeptidase (murein5p4p) (periplasm) (EC 3.4.16.4), encoded by bin6.fa_assembly.RAST.CDS.456 and bin6.fa_assembly.RAST.CDS.1228 and bin6.fa_assembly.RAST.CDS.1228_mRNA and bin6.fa_assembly.RAST.CDS.456_mRNA.
- H2O + two disacharide linked murein units, pentapeptide crosslinked tetrapeptide (A2pm->D-ala) (middle of chain) <=> D-Alanine + two disacharide linked murein units, tetrapeptide corsslinked tetrapeptide (A2pm->D-ala) (middle of chain) in the cytosol. murein D,D-carboxypeptidase (murein5px4p) (periplasm) (EC 3.4.16.4), encoded by bin6.fa_assembly.RAST.CDS.456 and bin6.fa_assembly.RAST.CDS.1228 and bin6.fa_assembly.RAST.CDS.1228_mRNA and bin6.fa_assembly.RAST.CDS.456_mRNA.

Citric Acid Cycle
- Fumarate + Menaquinol 8 <=> Succinate + Menaquinone 8 in the cytosol. fumarate reductase (EC 1.3.99.1), encoded by bin6.fa_assembly.RAST.CDS.234_mRNA and bin6.fa_assembly.RAST.CDS.234.
- Fumarate + 2-Demethylmenaquinol 8 <=> Succinate + 2-Demethylmenaquinone 8 in the cytosol. fumarate reductase (EC 1.3.99.1), encoded by bin6.fa_assembly.RAST.CDS.234_mRNA and bin6.fa_assembly.RAST.CDS.234.

Respiration
- ATP + Phosphate <=> ADP + PPi in the cytosol. polyphosphate kinase (EC 2.7.4.1), encoded by bin6.fa_assembly.RAST.CDS.434 and bin6.fa_assembly.RAST.CDS.434_mRNA.

rubber biosynthesis
- Isopentenyldiphosphate + Farnesyldiphosphate => PPi + H+ + trans,trans,cis-Geranylgeranyl diphosphate in the cytosol. Farnesyl diphosphate:Isopentenyl diphosphate farnesyl cistransferase (EC 2.5.1.-), encoded by bin6.fa_assembly.RAST.CDS.644 and bin6.fa_assembly.RAST.CDS.644_mRNA.

Butanoate metabolism
- NADH + H+ + Butanal => NAD + n-Butanol in the cytosol. rxn02527 (EC 1.1.1.-), encoded by bin6.fa_assembly.RAST.CDS.187 and bin6.fa_assembly.RAST.CDS.187_mRNA.
- ATP + CoA + Acetoacetate => PPi + AMP + H+ + Acetoacetyl-CoA in the cytosol. Acetoacetate:CoA ligase (AMP-forming) (EC 6.2.1.16), encoded by bin6.fa_assembly.RAST.CDS.1888 and bin6.fa_assembly.RAST.CDS.1888_mRNA.

adenosylcobalamin biosynthesis II (aerobic)
- S-Adenosyl-L-methionine + UroporphyrinogenIII <=> S-Adenosyl-homocysteine + H+ + Precorrin 1 in the cytosol. S-adenosyl-L-methionine:uroporphyrinogen-III C-methyltransferase (EC 2.1.1.107), encoded by bin6.fa_assembly.RAST.CDS.714.
- S-Adenosyl-L-methionine + Precorrin 1 <=> S-Adenosyl-homocysteine + Precorrin 2 in the cytosol. S-adenosyl-L-methionine:precorrin-1 C-methyltransferase (EC 2.1.1.107), encoded by bin6.fa_assembly.RAST.CDS.714.

D-Alanine metabolism
- L-Alanine <=> D-Alanine in the cytosol. alanine racemase (EC 5.1.1.1), encoded by bin6.fa_assembly.RAST.CDS.999_mRNA and bin6.fa_assembly.RAST.CDS.999.
- ATP + 2 D-Alanine => ADP + Phosphate + H+ + Ala-Ala in the cytosol. D-AlanineD-Alanine ligase (ADP-forming) (EC 6.3.2.4), encoded by bin6.fa_assembly.RAST.CDS.1632_mRNA and bin6.fa_assembly.RAST.CDS.1632.

Vitamin B6 metabolism
- H2O + 4-(Phosphonooxy)-threonine => Phosphate + 4-Hydroxy-L-threonine in the cytosol. O-Phospho-4-hydroxy-L-threonine phospho-lyase (adding water) (EC 4.2.3.1), encoded by bin6.fa_assembly.RAST.CDS.460_mRNA and bin6.fa_assembly.RAST.CDS.460.
- L-Glutamine + Glyceraldehyde3-phosphate + D-Ribulose5-phosphate => 3 H2O + Phosphate + Pyridoxal phosphate + L-Glutamate + H+ in the cytosol. Pyridoxal 5-phosphate synthase, encoded by bin6.fa_assembly.RAST.CDS.52_mRNA and bin6.fa_assembly.RAST.CDS.52 and bin6.fa_assembly.RAST.CDS.53 and bin6.fa_assembly.RAST.CDS.53_mRNA.

enterobacterial common antigen biosynthesis
- UDP-N-acetylglucosamine + Undecaprenylphosphate <=> UMP + Undecaprenyl diphospho N-acetyl-glucosamine in the cytosol. UDP-N-acetyl-D-glucosamine:undecaprenyl-phosphate N-acetyl-D-glucosamine phosphotransferase (EC 2.7.8.33), encoded by (bin6.fa_assembly.RAST.CDS.902 and bin6.fa_assembly.RAST.CDS.902_mRNA) or (bin6.fa_assembly.RAST.CDS.1484_mRNA and bin6.fa_assembly.RAST.CDS.1484).

hydrogen oxidation III (anaerobic, NADP)
- NADP + H2 => NADPH + H+ in the cytosol. hydrogen:NADP+ oxidoreductase (EC 1.12.1.3), encoded by bin6.fa_assembly.RAST.CDS.26 and bin6.fa_assembly.RAST.CDS.366.

aerobic respiration I (cytochrome c)
- Succinate + Ubiquinone-8 => Fumarate + Ubiquinol-8 in the cytosol. fumarate reductase complex (i.e. FRD, involved in anaerobic respiration, repressed in aerobic respiration) (EC 1.3.5.1, 1.3.99.1), encoded by bin6.fa_assembly.RAST.CDS.234_mRNA and bin6.fa_assembly.RAST.CDS.234.

Selenocompound metabolism
- H2O + ATP + Selenide => Phosphate + AMP + 2 H+ + Selenophosphate in the cytosol. ATP:selenide, water phosphotransferase (EC 2.7.9.3), encoded by bin6.fa_assembly.RAST.CDS.1230.

long-chain fatty acid activation
- ATP + CoA + ocdca => PPi + AMP + H+ + strcoa in the cytosol. acyl-coenzyme A ligase (EC 6.2.1.3), encoded by bin6.fa_assembly.RAST.CDS.1888 and bin6.fa_assembly.RAST.CDS.1888_mRNA.
- ATP + CoA + Myristic acid => PPi + AMP + H+ + Myristoyl-CoA in the cytosol. acyl-coenzyme A ligase (EC 6.2.1.3), encoded by bin6.fa_assembly.RAST.CDS.1888 and bin6.fa_assembly.RAST.CDS.1888_mRNA.

Methionine and cysteine metabolism
- Succinate + H+ + Cystathionine <=> L-Cysteine + O-Succinyl-L-homoserine in the cytosol. O-Succinyl-L-homoserine succinate-lyase (adding cysteine) (EC 2.5.1.48), encoded by bin6.fa_assembly.RAST.CDS.735_mRNA and bin6.fa_assembly.RAST.CDS.735.

Carbon fixation pathways in prokaryotes
- FAD + Succinate + H+ => Fumarate + FADH2 in the cytosol. Succinate:(acceptor) oxidoreductase (EC 1.3.99.1), encoded by bin6.fa_assembly.RAST.CDS.234_mRNA and bin6.fa_assembly.RAST.CDS.234.

Propanoate metabolism
- NADPH + H+ + 2-Oxopropanal <=> NADP + Acetol in the cytosol. aldose reductase (methylglyoxal) (EC 1.1.1.-), encoded by bin6.fa_assembly.RAST.CDS.187 and bin6.fa_assembly.RAST.CDS.187_mRNA.
- CoA + 2-Oxobutyrate + 2 Oxidizedferredoxin => CO2 + H+ + Propionyl-CoA + 2 Reducedferredoxin in the cytosol. 2-oxobutanoate:ferredoxin 2-oxidoreductase (CoA-propanoylating) (EC 1.2.7.1, 1.2.7.2), encoded by bin6.fa_assembly.RAST.CDS.1022 and bin6.fa_assembly.RAST.CDS.1022_mRNA.

Nucleotide Metabolism
- AMP + Triphosphate <=> ADP + PPi in the cytosol. adenylate kinase (Inorganic triphosphate), encoded by bin6.fa_assembly.RAST.CDS.1148_mRNA and bin6.fa_assembly.RAST.CDS.1148.

Transport, periplasmatic
- H+ [extracellular space] + Uracil [extracellular space] <=> H+ [cytosol] + Uracil [cytosol]. Uracil permease (EC 2.A.40.-.-), encoded by bin6.fa_assembly.RAST.CDS.388 or bin6.fa_assembly.RAST.CDS.388.

beta-Alanine metabolism
- NADH + 2 H+ + beta-Alanine <=> H2O + NAD + 3-Aminopropanal in the cytosol. 3-aminopropanal:NAD+ oxidoreductase (EC 1.2.1.19, 1.2.1.-, 1.2.1.3, 1.2.1.5), encoded by bin6.fa_assembly.RAST.CDS.1415_mRNA and bin6.fa_assembly.RAST.CDS.1415.

9-decynoate biosynthesis
- ATP + Decanoate + ACP => PPi + AMP + H+ + Decanoyl-ACP in the cytosol. acyl-[acyl-carrier-protein] synthetase  (n-C10:0) (EC 6.2.1.20), encoded by bin6.fa_assembly.RAST.CDS.1038_mRNA and bin6.fa_assembly.RAST.CDS.1038.

Cofactor and Prosthetic Group Metabolism
- H2O2 + trdrd => 2 H2O + trdox in the cytosol. hydrogen peroxide reductase (thioredoxin) (EC 1.11.1.-), encoded by bin6.fa_assembly.RAST.CDS.197_mRNA and bin6.fa_assembly.RAST.CDS.197.

sedoheptulose bisphosphate bypass
- ATP + Sedoheptulose7-phosphate => ADP + H+ + Sedoheptulose 1,7-bisphosphate in the cytosol. ATP:Sedoheptulose 7-phosphate 1-phosphotransferase (EC 2.7.1.11), encoded by bin6.fa_assembly.RAST.CDS.1032_mRNA and bin6.fa_assembly.RAST.CDS.1032.

Oxidative Phosphorylation
- ATP + PPi + H+ <=> ADP + Triphosphate in the cytosol. polyphosphate kinase (EC 2.7.4.1), encoded by bin6.fa_assembly.RAST.CDS.434 and bin6.fa_assembly.RAST.CDS.434_mRNA.

Fatty acid activation
- ATP + CoA + octadecenoate => PPi + AMP + Octadecenoyl-CoA in the cytosol. fatty-acid--CoA ligase (octadecenoate), encoded by bin6.fa_assembly.RAST.CDS.1888 and bin6.fa_assembly.RAST.CDS.1888_mRNA.

Nucleotide Salvage Pathway
- H2O + TTP => PPi + 2 H+ + dTMP in the cytosol. Nucleoside triphosphate pyrophosphorylase (dttp) (EC 3.6.1.-), encoded by bin6.fa_assembly.RAST.CDS.92 and bin6.fa_assembly.RAST.CDS.92_mRNA.
- H2O + ATP + H+ => NH3 + ITP in the cytosol. ATP aminohydrolase (EC 3.5.4.18), no gene assigned.

Glycerolipid metabolism
- H2O + NAD + D-Glyceraldehyde => NADH + 2 H+ + Glycerate in the cytosol. D-Glyceraldehyde:NAD+ oxidoreductase (EC 1.2.1.3), encoded by bin6.fa_assembly.RAST.CDS.1415_mRNA and bin6.fa_assembly.RAST.CDS.1415.
- ATP + Glycerol => ADP + H+ + Glycerol-3-phosphate in the cytosol. ATP:glycerol 3-phosphotransferase (EC 2.7.1.30), no gene assigned.

Phenylalanine metabolism
- 2-Oxoglutarate + L-Phenylalanine <=> L-Glutamate + Phenylpyruvate in the cytosol. L-Phenylalanine:2-oxoglutarate aminotransferase (EC 2.6.1.58, 2.6.1.1, 2.6.1.5, 2.6.1.57, 2.6.1.9), encoded by (bin6.fa_assembly.RAST.CDS.1545 and bin6.fa_assembly.RAST.CDS.281 and bin6.fa_assembly.RAST.CDS.273_mRNA and bin6.fa_assembly.RAST.CDS.1545_mRNA and bin6.fa_assembly.RAST.CDS.273) or (bin6.fa_assembly.RAST.CDS.358 and bin6.fa_assembly.RAST.CDS.358_mRNA).

thiazole biosynthesis II (aerobic bacteria)
- ATP + C-terminal Gly-Gly residue => PPi + Adenylated-ThiS-Proteins in the cytosol. ATP:[ThiS] adenylyltransferase (EC 2.7.7.73), encoded by bin6.fa_assembly.RAST.CDS.146 and bin6.fa_assembly.RAST.CDS.146_mRNA.

pyruvate fermentation to acetate and lactate I
- NAD + CoA + Pyruvate <=> NADH + CO2 + Acetyl-CoA in the cytosol. pyruvate:NAD+ 2-oxidoreductase (CoA-acetylating) (EC 1.2.1.-, 2.3.1.12, 1.8.1.4, 1.2.4.1), encoded by bin6.fa_assembly.RAST.CDS.1184.

S-methyl-5'-thioadenosine degradation III
- H2O + H+ + 5-Methylthioadenosine <=> NH3 + 5'-Deoxy-5'-methylthioinosine in the cytosol. S-methyl-5'-thioadenosine amidohydrolase (EC 3.5.4.31), encoded by bin6.fa_assembly.RAST.CDS.994 or bin6.fa_assembly.RAST.CDS.994.

superpathway of branched chain amino acid biosynthesis
- NADP + (2R)-2,3-dihydroxy-3-methylbutanoate <=> NADPH + H+ + (2S)-2-hydroxy-2-methyl-3-oxobutanoate in the cytosol. (R)-2,3-Dihydroxy-3-methylbutanoate:NADP+ oxidoreductase (isomerizing) (EC 1.1.1.86), encoded by bin6.fa_assembly.RAST.CDS.6 and bin6.fa_assembly.RAST.CDS.6_mRNA.

bis(tungstenpterin) cofactor biosynthesis
- H2O [cytosol] + ATP [cytosol] + tungstate [extracellular space] => ADP [cytosol] + Phosphate [cytosol] + H+ [cytosol] + tungstate [cytosol]. tungstate transport via ABC system (periplasm) (EC 7.3.2.g), encoded by bin6.fa_assembly.RAST.CDS.1437_mRNA and bin6.fa_assembly.RAST.CDS.1437 and bin6.fa_assembly.RAST.CDS.70 and bin6.fa_assembly.RAST.CDS.70_mRNA.

ATP biosynthesis
- ADP [cytosol] + Phosphate [cytosol] + 4 H+ [extracellular space] <=> H2O [cytosol] + ATP [cytosol] + 3 H+ [cytosol]. F(1)-ATPase (EC 7.1.2.2, 3.6.3.14), encoded by bin6.fa_assembly.RAST.CDS.1489_mRNA and bin6.fa_assembly.RAST.CDS.1493 and bin6.fa_assembly.RAST.CDS.1494 and bin6.fa_assembly.RAST.CDS.1493_mRNA and bin6.fa_assembly.RAST.CDS.1489 and bin6.fa_assembly.RAST.CDS.1495 and bin6.fa_assembly.RAST.CDS.1494_mRNA and bin6.fa_assembly.RAST.CDS.1488 and bin6.fa_assembly.RAST.CDS.1491 and bin6.fa_assembly.RAST.CDS.1492 and bin6.fa_assembly.RAST.CDS.1491_mRNA and bin6.fa_assembly.RAST.CDS.1495_mRNA and bin6.fa_assembly.RAST.CDS.1492_mRNA and bin6.fa_assembly.RAST.CDS.1488_mRNA.

thiamine diphosphate biosynthesis I (E. coli)
- 2 H+ + 4-Amino-2-methyl-5-diphosphomethylpyrimidine + (2R,5Z)-4-methyl-5-[2-(phosphonatooxy)ethylidene]-2,5-dihydro-1,3-thiazole-2-carboxylate => CO2 + PPi + Thiamine phosphate in the cytosol. thiamin phosphate synthase (EC 2.5.1.3), encoded by bin6.fa_assembly.RAST.CDS.1256 and bin6.fa_assembly.RAST.CDS.1256_mRNA.

prenylated FMNH2 biosynthesis
- FMNH2 + DMAP <=> Phosphate + 3,3,4,5-tetramethyl-7-[(2S,3S,4R)-2,3,4-trihydroxy-5-(phosphonatooxy)pentyl]-2,3-dihydro-1H,7H-naphtho[1,8-fg]pteridine-9,11(8H,10H)-dione in the cytosol. [c0] (EC 2.5.1.129), encoded by bin6.fa_assembly.RAST.CDS.507 and bin6.fa_assembly.RAST.CDS.507_mRNA.

biotin biosynthesis II
- L-Lysine + 8-Amino-7-oxononanoate <=> 7-8-Diaminononanoate + Allysine in the cytosol. L-lysine:8-amino-7-oxononanoate aminotransferase (EC 2.6.1.105), encoded by bin6.fa_assembly.RAST.CDS.772_mRNA and bin6.fa_assembly.RAST.CDS.772 and bin6.fa_assembly.RAST.CDS.1366_mRNA and bin6.fa_assembly.RAST.CDS.1366.

Carotenoid biosynthesis
- FADH2 + (4E,6E,8E,10E,12E,14E,16E,18E,20E)-2,6,10,15,19,23-hexamethyltetracosa-2,4,6,8,10,12,14,16,18,20,22-undecaene => FAD + 4,4'-Diaponeurosporene in the cytosol. 4,4'-diapophytoene:FAD oxidoreductase (EC 1.3.8.2), encoded by bin6.fa_assembly.RAST.CDS.1750.

methylerythritol phosphate pathway I
- H2O + 1-Hydroxy-2-methyl-2-butenyl 4-diphosphate + Oxidized-flavodoxins <=> 2 H+ + 2-C-methyl-D-erythritol2-4-cyclodiphosphate + Reduced-flavodoxins in the cytosol. [c0] (EC 1.17.7.3), encoded by bin6.fa_assembly.RAST.CDS.648_mRNA and bin6.fa_assembly.RAST.CDS.648.

lipoate biosynthesis and incorporation III (Bacillus)
- Octanoyl-ACP + Gcv-H <=> H+ + ACP + N(6)-octanoyl-L-lysine residue in the cytosol. octanoyl:GcvH transferase (EC 2.3.1.181), encoded by bin6.fa_assembly.RAST.CDS.469_mRNA and bin6.fa_assembly.RAST.CDS.469.

Entner-Doudoroff pathway III (semi-phosphorylative)
- H2O + NAD + Glyceraldehyde3-phosphate => NADH + 2 H+ + 3-Phosphoglycerate in the cytosol. RXN-3443 (EC 1.2.1.3), encoded by bin6.fa_assembly.RAST.CDS.1415_mRNA and bin6.fa_assembly.RAST.CDS.1415.

thioredoxin pathway
- NADP + Red-Thioredoxin <=> NADPH + H+ + Ox-Thioredoxin in the cytosol. NADPH-thioredoxin reductase (EC 1.8.1.9), encoded by bin6.fa_assembly.RAST.CDS.268_mRNA and bin6.fa_assembly.RAST.CDS.268.

thiazole biosynthesis I (facultative anaerobic bacteria)
- C15812 + Adenylated-ThiS-Proteins + 2 Reducedferredoxin => AMP + Sulfur-Carrier-Proteins-ThiI + C-terminal Gly-NH-CH(2)-C(O)SH residue + 2 Oxidizedferredoxin in the cytosol. [c0], encoded by bin6.fa_assembly.RAST.CDS.561 and bin6.fa_assembly.RAST.CDS.561_mRNA.

glycogen degradation I
- Phosphate + Maltotetraose <=> Glucose-1-phosphate + Amylotriose in the cytosol. maltodextrin phosphorylase (EC 2.4.1.1), encoded by bin6.fa_assembly.RAST.CDS.703 and bin6.fa_assembly.RAST.CDS.703_mRNA.

thiazole component of thiamine diphosphate biosynthesis I
- L-Cysteine + Sulfur-Carrier-Proteins-ThiI => L-Alanine + C15812 in the cytosol. cysteine:[ThiI sulfur-carrier protein]-L-cysteine sulfurtransferase desulfurase, encoded by bin6.fa_assembly.RAST.CDS.1124_mRNA and bin6.fa_assembly.RAST.CDS.1124 and bin6.fa_assembly.RAST.CDS.529 and bin6.fa_assembly.RAST.CDS.1653_mRNA and bin6.fa_assembly.RAST.CDS.529_mRNA and bin6.fa_assembly.RAST.CDS.341_mRNA and bin6.fa_assembly.RAST.CDS.341 and bin6.fa_assembly.RAST.CDS.1653.

Transport, Vacuolar
- H2O [extracellular space] <=> H2O [cytosol]. H2Ot5, no gene assigned.

Tryptophan metabolism
- 2-Amino-3-carboxymuconate semialdehyde => H2O + Quinolinate in the cytosol. rxn02989, no gene assigned.

Transport, Outer Membrane Porin
- O2 [extracellular space] => O2 [cytosol]. O2 transport via diffusion, no gene assigned.
- H2S2O3 [cytosol] <=> H2S2O3 [extracellular space]. thiosulfate transport via diffusion (extracellular to periplasm), no gene assigned.

aminopropanol phosphate biosynthesis II
- H+ + L-2-Amino-acetoacetate => CO2 + Aminoacetone in the cytosol. L-2-amino-3-oxobutanoate decarboxylation (spontaneous), no gene assigned.

Transport, Mitochondrial
- CO2 [extracellular space] <=> CO2 [cytosol]. CO2 transporter via diffusion, no gene assigned.
- Acetaldehyde [cytosol] <=> Acetaldehyde [extracellular space]. acetaldehyde transport via diffusion (extracellular to periplasm), no gene assigned.

L-lysine degradation VII
- H2O2 + 2-Oxo-6-aminocaproate => H2O + CO2 + 5-Aminopentanoate in the cytosol. RXN-8243, no gene assigned.

Transport, Nuclear
- CoA [extracellular space] => CoA [cytosol]. CoA transporter, no gene assigned.

superpathway of (Kdo)2-lipid A biosynthesis
- D-Ribulose5-phosphate => D-Arabinose5-phosphate in the cytosol. D-arabinose-5-phosphate aldose-ketose-isomerase (EC 5.3.1.13), no gene assigned.

Threonine and Lysine Metabolism
- NADPH + NH3 + 2 H+ + tetrahydrodipicolinate => NADP + meso-2,6-Diaminopimelate in the cytosol. diaminopimelate dehydrogenase, no gene assigned.

Fatty acid elongation
- 2 NADPH + 3 H+ + Malonyl-CoA + Palmitoyl-CoA => H2O + 2 NADP + CoA + CO2 + strcoa in the cytosol. fatty-acyl-CoA synthase (n-C18:0CoA), no gene assigned.

Teichoic acid biosynthesis
- all-trans-Hexaprenyl diphosphate + Isopentenyldiphosphate => PPi + H+ + all-trans-Heptaprenyl diphosphate in the cytosol. trans-hexaprenyltranstransferase (EC 2.5.1.-, 2.5.1.30), no gene assigned.

superpathway of phospholipid biosynthesis I (bacteria)
- Glycerol-3-phosphate + strcoa => CoA + 1-octadecanoyl-sn-glycerol 3-phosphate in the cytosol. acyl-CoA:sn-glycerol-3-phosphate 1-O-acyltransferase (EC 2.3.1.15), no gene assigned.